Phenylalanine metabolism in Staphylococcus aureus subsp aureus 21236
Subsystem of AGORA2 Staphylococcus aureus subsp aureus 21236, a genome-scale metabolic model of Staphylococcus aureus subsp aureus 21236, version 2.01. It holds 11 reactions and 11 genes.

1. 3-deoxy-D-arabino-heptulosonate 7-phosphate synthetase, EC 4.1.2.15
   D-Erythrose 4-phosphate + H2O + Phosphoenolpyruvate => 2-Dehydro-3-deoxy-D-arabino-heptonate 7-phosphate + phosphate  (cytosol)
   Genes: unknown gene and SA21236_RS08165 and unknown gene
   MetaNetX MNXR1486

2. 3-dehydroquinate synthase, EC 4.2.3.4
   2-Dehydro-3-deoxy-D-arabino-heptonate 7-phosphate => 3-Dehydroquinate + phosphate  (cytosol)
   Genes: SA21236_RS16870
   MetaNetX MNXR1594

3. 3-dehydroquinate dehydratase, irreversible, EC 4.2.1.10
   3-Dehydroquinate => 3-Dehydroshikimate + H2O  (cytosol)
   Genes: SA21236_RS16535
   MetaNetX MNXR55233

4. shikimate dehydrogenase, EC 1.1.1.25
   3-Dehydroshikimate + H+ + NADPH <=> NADP+ + Shikimate  (cytosol)
   Genes: SA21236_RS15550
   MetaNetX MNXR55917

5. shikimate kinase, EC 2.7.1.71
   ATP + Shikimate => ADP + H+ + Shikimate 5-phosphate  (cytosol)
   Genes: 904739.3.380_1.peg
   MetaNetX MNXR4842

6. 3-phosphoshikimate 1-carboxyvinyltransferase, EC 2.5.1.19
   Phosphoenolpyruvate + Shikimate 5-phosphate <=> 5-O-(1-Carboxyvinyl)-3-phosphoshikimate + phosphate  (cytosol)
   Genes: 904739.3.2555_6.peg
   MetaNetX MNXR4464

7. chorismate synthase, EC 4.2.3.5
   5-O-(1-Carboxyvinyl)-3-phosphoshikimate => chorismate + phosphate  (cytosol)
   Genes: 904739.3.2557.peg
   MetaNetX MNXR1160

8. chorismate mutase, EC 5.4.99.5
   chorismate => Prephenate  (cytosol)
   Genes: 904739.3.804_10.peg
   MetaNetX MNXR1159

9. L-arogenate:2-oxoglutarate aminotransferase, EC 2.6.1.57
   L-Arogenate + Oxaloacetate <=> L-aspartate + Prephenate  (cytosol)
   Genes: 904739.3.1710_17.peg or 904739.3.856_21.peg
   MetaNetX MNXR8691

10. prephenate dehydratase, EC 4.2.1.51
   H+ + Prephenate => CO2 + H2O + keto-phenylpyruvate  (cytosol)
   Genes: 904739.3.38_13.peg
   MetaNetX MNXR4404

11. Phenylalanine Transaminase, EC 2.6.1.1, 2.6.1.42, 2.6.1.5, 2.6.1.57, 2.6.1.58, 2.6.1.9
   2-Oxoglutarate + L-phenylalanine <=> L-glutamate + keto-phenylpyruvate  (cytosol)
   Genes: 904739.3.1710_17.peg or 904739.3.856_21.peg
   Rhea 25155; KEGG R00694; MetaNetX MNXR102631

Genes: 904739.3.804_10.peg, 904739.3.2557.peg, SA21236_RS08165, SA21236_RS16870, SA21236_RS16535, 904739.3.1710_17.peg, 904739.3.856_21.peg, 904739.3.38_13.peg, 904739.3.2555_6.peg, SA21236_RS15550, 904739.3.380_1.peg